Alternate Carbon Metabolism in Roseobacter litoralis
Subsystem of Roseobacter-litoralis-strain-B14 (27410/27410-2020-group-project-group11_-roseobacter), a genome-scale metabolic model of Roseobacter litoralis. It holds 127 reactions and 119 genes.
The model file names no subsystems; reactions are grouped by the subsystem or pathway that their identifiers have in BiGG, VMH, KEGG or MetaCyc, so a group may be only a fragment of its pathway.

1. 2-dehydro-D-gluconate reductase (NADH)
   H+ + Nicotinamide adenine dinucleotide - reduced + 2-Dehydro-D-gluconate -> D-Gluconate + Nicotinamide adenine dinucleotide  (cytosol)
   Genes: WP_187428323.1

2. 5-dehydro-D-gluconate reductase, EC 1.1.1.69
   5-Dehydro-D-gluconate + H+ + Nicotinamide adenine dinucleotide phosphate - reduced <-> D-Gluconate + Nicotinamide adenine dinucleotide phosphate  (cytosol)
   Genes: WP_187431919.1

3. 2-dehydro-D-gluconate reductase (NADPH), EC 1.1.1.215
   H+ + Nicotinamide adenine dinucleotide phosphate - reduced + 2-Dehydro-D-gluconate -> D-Gluconate + Nicotinamide adenine dinucleotide phosphate  (cytosol)
   Genes: WP_187428323.1

4. 2hh24dd hydratase
   H2O + 2-Hydroxyhepta-2-4-dienedioate -> 2,4-Dihydroxyhept-2-enedioate  (cytosol)

5. 2,4-dihydroxyhept-2-ene-1,7-dioic acid aldolase, EC 4.1.2.52
   2,4-Dihydroxyhept-2-enedioate -> Pyruvate + Succinic semialdehyde  (cytosol)
   Genes: WP_187429340.1

6. 2-dehydro-3-deoxy-6-phosphogalactonate aldolase, EC 4.1.2.55
   2-Dehydro-3-deoxy-D-galactonate 6-phosphate <-> Glyceraldehyde 3-phosphate + Pyruvate  (cytosol)
   Genes: WP_187428814.1

7. Tagatose-bisphosphate aldolase, EC 4.1.2.40
   D-Tagatose 1,6-biphosphate <-> Dihydroxyacetone phosphate + Glyceraldehyde 3-phosphate  (cytosol)
   Genes: WP_187428324.1 or (WP_187428324.1 and WP_187430865.1)

8. L-fuculose 1-phosphate aldolase, EC 4.1.2.17
   L-Fuculose 1-phosphate <-> Dihydroxyacetone phosphate + L-Lactaldehyde  (cytosol)
   Genes: WP_187429778.1 or WP_187430324.1

9. Glycerol-3-phosphate dehydrogenase (NADP), EC 1.1.1.94
   Glycerol 3-phosphate + Nicotinamide adenine dinucleotide phosphate <-> Dihydroxyacetone phosphate + H+ + Nicotinamide adenine dinucleotide phosphate - reduced  (cytosol)
   Genes: WP_187428504.1

10. Rhamnulose-1-phosphate aldolase, EC 4.1.2.19
   L-Rhamnulose 1-phosphate <-> Dihydroxyacetone phosphate + L-Lactaldehyde  (cytosol)

11. Lactaldehyde dehydrogenase, EC 1.2.1.22
   H2O + L-Lactaldehyde + Nicotinamide adenine dinucleotide -> 2 H+ + L-Lactate + Nicotinamide adenine dinucleotide - reduced  (cytosol)
   Genes: WP_187429572.1 or WP_187430337.1 or WP_187430907.1 or WP_187431629.1

12. Lacaldehyde reductase (S-propane-1,2-diol forming), EC 1.1.1.77
   H+ + L-Lactaldehyde + Nicotinamide adenine dinucleotide - reduced <-> (S)-Propane-1,2-diol + Nicotinamide adenine dinucleotide  (cytosol)
   Genes: WP_187428917.1

13. 3-hydroxycinnamate hydroxylase, EC 1.14.13.127
   3-hydroxycinnamic acid + H+ + Nicotinamide adenine dinucleotide - reduced + O2 -> 2,3-dihydroxicinnamic acid + H2O + Nicotinamide adenine dinucleotide  (cytosol)
   Genes: WP_187430892.1

14. 2,3-dihydroxycinnamate 1,2-dioxygenase, EC 1.13.11.16
   2,3-dihydroxicinnamic acid + O2 -> H+ + 2-hydroxy-6-ketononatrienedioate  (cytosol)

15. 2-hydroxy-6-ketononotrienedioate hydrolase, EC 3.7.1.14
   H2O + 2-hydroxy-6-ketononatrienedioate -> Fumarate + H+ + 2-Oxopent-4-enoate  (cytosol)
   Genes: WP_187430910.1 or WP_187431824.1

16. 3-(3-hydroxy-phenyl)propionate hydroxylase, EC 1.14.13.127
   3-(3-hydroxy-phenyl)propionate + H+ + Nicotinamide adenine dinucleotide - reduced + O2 -> 3-(2,3-Dihydroxyphenyl)propanoate + H2O + Nicotinamide adenine dinucleotide  (cytosol)
   Genes: WP_187430892.1

17. 2,3-dihydroxypheylpropionate 1,2-dioxygenase, EC 1.13.11.16
   3-(2,3-Dihydroxyphenyl)propanoate + O2 -> H+ + 2-Hydroxy-6-oxonona-2,4-diene-1,9-dioate  (cytosol)

18. 2-hydroxy-6-ketonona-2,4-dienedioic acid hydrolase, EC 3.7.1.14
   H2O + 2-Hydroxy-6-oxonona-2,4-diene-1,9-dioate -> H+ + 2-Oxopent-4-enoate + Succinate  (cytosol)
   Genes: WP_187430910.1 or WP_187431824.1

19. Arabinose-5-phosphate isomerase, EC 5.3.1.13
   D-Ribulose 5-phosphate <-> D-Arabinose 5-phosphate  (cytosol)
   Genes: WP_187428415.1

20. Alpha-amylase
   1,4-alpha-D-glucan -> Maltohexaose  (cytosol)
   Genes: WP_187430746.1

21. Amylomaltase (maltohexaose), EC 2.4.1.25
   Maltose + Maltohexaose -> D-Glucose + Maltoheptaose  (cytosol)
   Genes: WP_187428914.1

22. Xylose isomerase, EC 5.3.1.5
   D-Glucose <-> D-Fructose  (cytosol)
   Genes: WP_187428818.1

23. Hexokinase (D-fructose:ATP), EC 2.7.1.4
   ATP + D-Fructose -> ADP + D-Fructose 6-phosphate + H+  (cytosol)
   Genes: WP_187428832.1

24. Mannitol-1-phosphate 5-dehydrogenase, EC 1.1.1.17
   D-Mannitol 1-phosphate + Nicotinamide adenine dinucleotide <-> D-Fructose 6-phosphate + H+ + Nicotinamide adenine dinucleotide - reduced  (cytosol)

25. Sorbitol-6-phosphate dehydrogenase, EC 1.1.1.140
   Nicotinamide adenine dinucleotide + D-Sorbitol 6-phosphate <-> D-Fructose 6-phosphate + H+ + Nicotinamide adenine dinucleotide - reduced  (cytosol)
   Genes: WP_187430350.1

26. Maltodextrin glucosidase (maltoheptaose), EC 3.2.1.20
   H2O + Maltoheptaose -> D-Glucose + Maltohexaose  (cytosol)
   Genes: WP_187429190.1

27. Maltodextrin glucosidase (maltohexaose), EC 3.2.1.20
   H2O + Maltohexaose -> D-Glucose + Maltopentaose  (cytosol)
   Genes: WP_187429190.1

28. Amylomaltase (maltopentaose), EC 2.4.1.25
   Maltose + Maltopentaose -> D-Glucose + Maltohexaose  (cytosol)
   Genes: WP_187428914.1

29. Maltodextrin glucosidase (maltopentaose), EC 3.2.1.74
   H2O + Maltopentaose -> D-Glucose + Maltotetraose  (cytosol)
   Genes: WP_187429190.1

30. Amylomaltase (maltotetraose), EC 2.4.1.25
   Maltose + Maltotetraose -> D-Glucose + Maltopentaose  (cytosol)
   Genes: WP_187428914.1

31. Maltodextrin glucosidase (maltotetraose)
   H2O + Maltotetraose -> D-Glucose + Maltotriose  (cytosol)
   Genes: WP_187429190.1

32. Amylomaltase (maltotriose), EC 2.4.1.25
   Maltose + Maltotriose -> D-Glucose + Maltotetraose  (cytosol)
   Genes: WP_187428914.1

33. Maltodextrin glucosidase (maltotriose), EC 3.2.1.20
   H2O + Maltotriose -> D-Glucose + Maltose  (cytosol)
   Genes: WP_187429190.1

34. Arbutin 6-phosphate glucohydrolase, EC 3.2.1.86
   Arbutin 6-phosphate + H2O -> D-Glucose 6-phosphate + Hydroquinone  (cytosol)

35. Phosphoglucomutase, EC 5.4.2.5
   D-Glucose 1-phosphate <-> D-Glucose 6-phosphate  (cytosol)
   Genes: WP_187429310.1 or WP_187431172.1

36. N-acetylmuramate 6-phosphate hydrolase, EC 4.2.1.126
   N-acetylmuramate 6-phosphate + H2O -> N-Acetyl-D-glucosamine 6-phosphate + D-Lactate  (cytosol)
   Genes: WP_187429741.1

37. N-acetylglucosamine-6-phosphate deacetylase, EC 3.5.1.25
   N-Acetyl-D-glucosamine 6-phosphate + H2O -> Acetate + D-Glucosamine 6-phosphate  (cytosol)
   Genes: WP_187429745.1

38. N-acetylmannosamine 6-phosphate epimerase, EC 5.1.3.9
   N-Acetyl-D-mannosamine 6-phosphate <-> N-Acetyl-D-glucosamine 6-phosphate  (cytosol)

39. Alcohol dehydrogenase (glycerol), EC 1.1.1.72
   D-Glyceraldehyde + H+ + Nicotinamide adenine dinucleotide - reduced <-> Glycerol + Nicotinamide adenine dinucleotide  (cytosol)
   Genes: WP_187429572.1 or WP_187432138.1

40. Glycerol kinase, EC 2.7.1.30
   ATP + Glycerol -> ADP + Glycerol 3-phosphate + H+  (cytosol)
   Genes: WP_187428839.1

41. Alcohol dehydrogenase (butanol), EC 1.1.1, 1.1.1.-
   Nicotinamide adenine dinucleotide + Butanol <-> Butanal + H+ + Nicotinamide adenine dinucleotide - reduced  (cytosol)
   Genes: WP_187430907.1 or WP_187432138.1

42. Aldehyde dehydrogenase (butanal, NAD)
   Butanal + H2O + Nicotinamide adenine dinucleotide -> Butyrate (n-C4:0) + 2 H+ + Nicotinamide adenine dinucleotide - reduced  (cytosol)
   Genes: WP_187430337.1

43. Acetyl-CoA:butyrate-CoA transferase, EC 2.8.3.8
   Acetyl-CoA + Butyrate (n-C4:0) -> Acetate + Butanoyl-CoA  (cytosol)
   Genes: WP_187429767.1

44. Aldehyde dehydrogenase (phenylacetaldehyde, NAD), EC 1.2.1.5
   H2O + Nicotinamide adenine dinucleotide + Phenylacetaldehyde <-> 2 H+ + Nicotinamide adenine dinucleotide - reduced + Phenylacetic acid  (cytosol)
   Genes: WP_187429727.1 or WP_187432222.1

45. Phenylacetate-CoA ligase, EC 6.2.1.30
   ATP + Coenzyme A + Phenylacetic acid -> AMP + Phenylacetyl-CoA + Diphosphate  (cytosol)
   Genes: WP_187428374.1 or WP_187430675.1

46. Ring 1,2-phenylacetyl-CoA epoxidase (NADPH)
   H+ + Nicotinamide adenine dinucleotide phosphate - reduced + O2 + Phenylacetyl-CoA -> H2O + Nicotinamide adenine dinucleotide phosphate + Ring 1,2-epoxyphenylacetyl-CoA  (cytosol)
   Genes: (WP_187428377.1 and WP_187428378.1 and WP_187428379.1) or (WP_187428377.1 and WP_187428378.1 and WP_187428379.1 and WP_187428380.1)

47. Ring 1,2-epoxyphenylacetyl-CoA isomerase (oxepin-CoA forming)
   Ring 1,2-epoxyphenylacetyl-CoA <-> 2-oxepin-2(3H)-ylideneacetyl-CoA  (cytosol)
   Genes: WP_187429915.1

48. Oxepin-CoA hydrolase/ 3-oxo-5,6-dehydrosuberyl-CoA semialdehyde dehydrogenase (NADP+)
   2-oxepin-2(3H)-ylideneacetyl-CoA + 2 H2O + Nicotinamide adenine dinucleotide phosphate -> 3-oxo-5,6-dehydrosuberyl-CoA + 2 H+ + Nicotinamide adenine dinucleotide phosphate - reduced  (cytosol)
   Genes: WP_187428371.1

49. 3-oxo-5,6-dehydrosuberyl-CoA thiolase, EC 2.3.1.223
   3-oxo-5,6-dehydrosuberyl-CoA + Coenzyme A -> 2,3-dehydroadipyl-CoA + Acetyl-CoA  (cytosol)
   Genes: WP_187428381.1 and WP_187429915.1

50. 2,3-dehydroadipyl-CoA hydratase, EC 4.2.1.17
   2,3-dehydroadipyl-CoA + H2O <-> (3S)-3-Hydroxyadipyl-CoA  (cytosol)
   Genes: WP_187428560.1 or WP_187430554.1

51. 3-hydroxyadipyl-CoA dehydrogenase (NAD+), EC 1.1.1.35
   (3S)-3-Hydroxyadipyl-CoA + Nicotinamide adenine dinucleotide <-> H+ + Nicotinamide adenine dinucleotide - reduced + 3-Oxoadipyl-CoA  (cytosol)

52. Acetyl-CoA:hexanoate-CoA transferase, EC 2.8.3.8
   Acetyl-CoA + Hexanoate (n-C6:0) -> Acetate + Hexanoyl-CoA (n-C6:0CoA)  (cytosol)
   Genes: WP_187429767.1

53. Allantoate amidohydrolase, EC 3.5.3.9
   Allantoate + 2 H+ + 2 H2O -> CO2 + 2 Ammonium + (-)-Ureidoglycolate  (cytosol)

54. Altronate hydrolase, EC 4.2.1.7
   D-Altronate -> 2-Dehydro-3-deoxy-D-gluconate + H2O  (cytosol)
   Genes: WP_187428257.1

55. 2-dehydro-3-deoxygluconokinase, EC 2.7.1.45
   2-Dehydro-3-deoxy-D-gluconate + ATP -> 2-Dehydro-3-deoxy-D-gluconate 6-phosphate + ADP + H+  (cytosol)
   Genes: WP_187428359.1

56. N-acetyl-D-mannosamine kinase, EC 2.7.1.60
   N-Acetyl-D-mannosamine + ATP -> N-Acetyl-D-mannosamine 6-phosphate + ADP + H+  (cytosol)
   Genes: WP_187429163.1

57. L-fucose isomerase, EC 5.3.1.3
   D Arabinose <-> D-Ribulose  (cytosol)
   Genes: WP_187428464.1

58. L-arabinose isomerase, EC 5.3.1.4
   L-Arabinose <-> L-Ribulose  (cytosol)

59. L-ribulokinase (L-ribulose), EC 2.7.1.16
   ATP + L-Ribulose -> ADP + H+ + L-Ribulose 5-phosphate  (cytosol)
   Genes: WP_187430840.1

60. L-ribulose-phosphate 4-epimerase, EC 5.1.3.4
   L-Ribulose 5-phosphate <-> D-Xylulose 5-phosphate  (cytosol)
   Genes: WP_187429125.1

61. 6-phospho-beta-glucosidase
   H2O + 6pgg c -> D-Glucose 6-phosphate + D-Glucose  (cytosol)

62. 3,5-cyclic-nucleotide phosphodiesterase
   H2O + Cyclic diguanosine monophosphate -> H+ + 5-Phosphoguanylyl(3->5)guanosine  (cytosol)
   Genes: WP_187428016.1 or WP_187430096.1 or WP_187431869.1 or WP_187432139.1

63. Cytidine hydrolase, EC 3.2.2.8
   Cytidine + H2O -> Cytosine + D-Ribose  (cytosol)

64. Ribokinase, EC 2.7.1.15
   ATP + D-Ribose -> ADP + H+ + Alpha-D-Ribose 5-phosphate  (cytosol)
   Genes: WP_187428908.1 or WP_187429805.1

65. Phosphopentomutase, EC 5.4.2, 5.4.2.2, 5.4.2.7
   Alpha-D-Ribose 1-phosphate <-> Alpha-D-Ribose 5-phosphate  (cytosol)
   Genes: WP_187428826.1 or WP_187429468.1

66. Dihydroxyacetone phosphotransferase, EC 2.7.1.121
   Dihydroxyacetone + Phosphoenolpyruvate -> Dihydroxyacetone phosphate + Pyruvate  (cytosol)
   Genes: (WP_187430321.1 and WP_187430322.1 and WP_187432318.1) or (WP_187429094.1 and WP_187430321.1 and WP_187430322.1 and WP_187432318.1)

67. Deoxyribokinase, EC 2.7.1.15
   ATP + Deoxyribose -> 2-Deoxy-D-ribose 5-phosphate + ADP + H+  (cytosol)

68. Deoxyribose-phosphate aldolase, EC 4.1.2.4
   2-Deoxy-D-ribose 5-phosphate -> Acetaldehyde + Glyceraldehyde 3-phosphate  (cytosol)
   Genes: WP_187428357.1

69. Aldehyde dehydrogenase (acetaldehyde, NAD), EC 1.2.1.5
   Acetaldehyde + H2O + Nicotinamide adenine dinucleotide -> Acetate + 2 H+ + Nicotinamide adenine dinucleotide - reduced  (cytosol)
   Genes: WP_187428245.1 or WP_187429298.1 or WP_187429727.1 or WP_187430337.1 or WP_187431216.1 or WP_187431629.1

70. Aldehyde dehydrogenase (acetaldehyde, NADP), EC 1.2.1.5
   Acetaldehyde + H2O + Nicotinamide adenine dinucleotide phosphate -> Acetate + 2 H+ + Nicotinamide adenine dinucleotide phosphate - reduced  (cytosol)
   Genes: WP_187429727.1

71. Phosphopentomutase 2 (deoxyribose), EC 5.4.2.7
   2-Deoxy-D-ribose 1-phosphate <-> 2-Deoxy-D-ribose 5-phosphate  (cytosol)
   Genes: WP_187429468.1

72. L-fucose isomerase, EC 5.3.1.3
   L-Fucose <-> L-fuculose  (cytosol)

73. L-fuculokinase, EC 2.7.1.51
   ATP + L-fuculose -> ADP + L-Fuculose 1-phosphate + H+  (cytosol)
   Genes: WP_187430357.1

74. Beta-fructofuranosidase, EC 3.2.1.26
   H2O + Sucrose 6-phosphate -> D-Fructose + D-Glucose 6-phosphate  (cytosol)
   Genes: WP_187428954.1

75. Formyl-CoA Transferase, EC 2.8.3.16
   Formyl-CoA + Oxalate <-> Formate + Oxalyl-CoA  (cytosol)
   Genes: WP_187429172.1 or WP_187429837.1

76. Glycerol-2-phosphate phosphatase, EC 3.1.3.19
   Glycerol 2-phosphate + H2O -> Glycerol + Phosphate  (cytosol)
   Genes: WP_187429879.1 or WP_187432372.1

77. Galactarate dehydratase, EC 4.2.1.42
   D-Galactarate -> 5-Dehydro-4-deoxy-D-glucarate + H2O  (cytosol)
   Genes: WP_187428257.1

78. 5-dehydro-4-deoxyglucarate aldolase, EC 4.1.2.20
   5-Dehydro-4-deoxy-D-glucarate -> 2-Hydroxy-3-oxopropanoate + Pyruvate  (cytosol)
   Genes: WP_187429340.1

79. Hydroxypyruvate isomerase, EC 5.3.1.22
   Hydroxypyruvate <-> 2-Hydroxy-3-oxopropanoate  (cytosol)
   Genes: WP_187428586.1

80. Tartronate semialdehyde reductase, EC 1.1.1.60
   2-Hydroxy-3-oxopropanoate + H+ + Nicotinamide adenine dinucleotide - reduced <-> (R)-Glycerate + Nicotinamide adenine dinucleotide  (cytosol)
   Genes: WP_187428254.1 or WP_187428264.1 or WP_187429780.1

81. Galactonate dehydratase, EC 4.2.1.6
   D-Galactonate -> 2-Dehydro-3-deoxy-D-galactonate + H2O  (cytosol)
   Genes: WP_187428814.1 or WP_187429437.1

82. 2-dehydro-3-deoxygalactonokinase, EC 2.7.1.58
   2-Dehydro-3-deoxy-D-galactonate + ATP -> 2-Dehydro-3-deoxy-D-galactonate 6-phosphate + ADP + H+  (cytosol)
   Genes: WP_187428813.1

83. Aldose-1-epimerase, EC 5.1.3.3
   Beta D-Galactose -> D-Galactose  (periplasm)
   Genes: WP_187430395.1

84. A-galactosidase (melibiose), EC 3.2.1.22
   H2O + Melibiose -> D-Galactose + D-Glucose  (cytosol)
   Genes: WP_187428811.1

85. Galactokinase, EC 2.7.1.6
   ATP + D-Galactose <-> ADP + Alpha-D-Galactose 1-phosphate + H+  (cytosol)

86. Galactitol-1-phosphate dehydrogenase, EC 1.1.1.251, 1.1.1.
   Galactitol 1-phosphate + Nicotinamide adenine dinucleotide <-> H+ + Nicotinamide adenine dinucleotide - reduced + D-Tagatose 6-phosphate  (cytosol)

87. Phosphofructokinase, EC 2.7.1.56
   ATP + D-Tagatose 6-phosphate -> ADP + H+ + D-Tagatose 1,6-biphosphate  (cytosol)
   Genes: WP_187428324.1

88. Glucuronate isomerase (D-glucuronate), EC 5.3.1.12
   D-Glucuronate <-> D-Fructuronate  (cytosol)
   Genes: WP_187428607.1

89. Mannonate oxidoreductase, EC 1.1.1.57
   D-Mannonate + Nicotinamide adenine dinucleotide <-> D-Fructuronate + H+ + Nicotinamide adenine dinucleotide - reduced  (cytosol)
   Genes: WP_187428606.1

90. Glucuronate isomerase (D-galacturonate), EC 5.3.1.12
   D-Galacturonate <-> D-Tagaturonate  (cytosol)
   Genes: WP_187428607.1

91. Tagaturonate reductase, EC 1.1.1.58
   D-Altronate + Nicotinamide adenine dinucleotide <-> H+ + Nicotinamide adenine dinucleotide - reduced + D-Tagaturonate  (cytosol)

92. 4-hydroxy-2-oxopentanoate aldolase, EC 4.1.3.39
   4-Hydroxy-2-oxopentanoate -> Acetaldehyde + Pyruvate  (cytosol)

93. Hydroxypyruvate reductase (NADH), EC 1.1.1.81
   H+ + Hydroxypyruvate + Nicotinamide adenine dinucleotide - reduced -> (R)-Glycerate + Nicotinamide adenine dinucleotide  (cytosol)
   Genes: WP_187428268.1 or WP_187428323.1 or WP_187428958.1 or WP_187431501.1 or WP_187431707.1 or WP_187432275.1

94. Hydroxypyruvate reductase (NADPH), EC 1.1.1.81
   H+ + Hydroxypyruvate + Nicotinamide adenine dinucleotide phosphate - reduced -> (R)-Glycerate + Nicotinamide adenine dinucleotide phosphate  (cytosol)
   Genes: WP_187428268.1 or WP_187428323.1 or WP_187428958.1

95. L-idonate 5-dehydrogenase, EC 1.1.1.366
   5-Dehydro-D-gluconate + H+ + Nicotinamide adenine dinucleotide - reduced <-> L-Idonate + Nicotinamide adenine dinucleotide  (cytosol)
   Genes: WP_187431918.1

96. L-indonate 5-dehydrogenase (NADP), EC 1.1.1.264
   5-Dehydro-D-gluconate + H+ + Nicotinamide adenine dinucleotide phosphate - reduced -> L-Idonate + Nicotinamide adenine dinucleotide phosphate  (cytosol)
   Genes: WP_187431918.1

97. Ketoinositol reductase
   Myo-Inositol + Nicotinamide adenine dinucleotide phosphate <-> H+ + Nicotinamide adenine dinucleotide phosphate - reduced + 2-Inosose  (cytosol)
   Genes: WP_187429736.1 or WP_187430866.1

98. B-galactosidase, EC 3.2.1.23
   H2O + Lactose -> D-Galactose + D-Glucose  (cytosol)
   Genes: WP_187428816.1

99. Malate decarboxylating oxidoreductase (decarboxylating), EC 1.1.1.83
   D-Malate + Nicotinamide adenine dinucleotide -> CO2 + Nicotinamide adenine dinucleotide - reduced + Pyruvate  (cytosol)
   Genes: WP_187429783.1

100. 2-methylcitrate dehydratase, EC 4.2.1.79
   2-Methylcitrate -> Cis-2-Methylaconitate + H2O  (cytosol)

101. 2-methylisocitrate dehydratase, EC 4.2.1.99
   Cis-2-Methylaconitate + H2O <-> Methylisocitrate  (cytosol)
   Genes: WP_187428109.1 or WP_187431250.1

102. Methylmalonyl-CoA mutase
   Succinyl-CoA -> (S)-Methylmalonyl-CoA  (cytosol)
   Genes: WP_187429238.1

103. Methylmalonyl-CoA epimerase, EC 5.1.99.1
   (R)-Methylmalonyl-CoA <-> (S)-Methylmalonyl-CoA  (cytosol)
   Genes: WP_187428939.1 or WP_187429569.1

104. Methylmalonyl-CoA mutase, EC 5.4.99.2
   Succinyl-CoA -> (R)-Methylmalonyl-CoA  (cytosol)
   Genes: WP_187429238.1 or WP_187430498.1

105. D-mannonate hydrolyase, EC 4.2.1.8
   D-Mannonate -> 2-Dehydro-3-deoxy-D-gluconate + H2O  (cytosol)
   Genes: WP_187428605.1 or WP_187429525.1

106. Phosphoglycolate phosphatase, EC 3.1.3.18
   2-Phosphoglycolate + H2O -> Glycolate + Phosphate  (cytosol)
   Genes: WP_187430668.1 or WP_187432007.1 or WP_187432029.1

107. Glycolate oxidase
   Glycolate + Ubiquinone-8 -> Glyoxylate + Ubiquinol-8  (cytosol)
   Genes: WP_187428025.1 or (WP_187428025.1 and WP_187428026.1) or (WP_187428025.1 and WP_187428026.1 and WP_187428027.1)

108. Glycolate oxidase
   Glycolate + Menaquinone 8 -> Glyoxylate + Menaquinol 8  (cytosol)
   Genes: WP_187428025.1 or (WP_187428025.1 and WP_187428026.1) or (WP_187428025.1 and WP_187428026.1 and WP_187428027.1)

109. Glycolate oxidase
   2-Demethylmenaquinone 8 + Glycolate -> 2-Demethylmenaquinol 8 + Glyoxylate  (cytosol)
   Genes: WP_187428025.1 or (WP_187428025.1 and WP_187428026.1) or (WP_187428025.1 and WP_187428026.1 and WP_187428027.1)

110. Phosphomannomutase, EC 5.4.2.8
   D-Mannose 1-phosphate <-> D-Mannose 6-phosphate  (cytosol)
   Genes: WP_187431731.1

111. L-rhamnose isomerase, EC 5.3.1.14
   L-Rhamnose <-> L-Rhamnulose  (cytosol)
   Genes: WP_187430349.1

112. Rhamnulokinase, EC 2.7.1.5
   ATP + L-Rhamnulose -> ADP + H+ + L-Rhamnulose 1-phosphate  (cytosol)

113. Sucrose hydrolyzing enzyme, EC 3.2.1.48
   H2O + Sucrose -> D-Fructose + D-Glucose  (cytosol)
   Genes: WP_187428954.1 or WP_187429190.1

114. L(+)-tartrate dehydratase, EC 4.2.1.32
   L-tartrate -> H2O + Oxaloacetate  (cytosol)
   Genes: WP_187428895.1 or (WP_187428895.1 and WP_187428896.1)

115. Trehalose-6-phosphate hydrolase, EC 3.2.1.93
   H2O + Alpha,alpha'-Trehalose 6-phosphate -> D-Glucose 6-phosphate + D-Glucose  (cytosol)
   Genes: WP_187429190.1

116. Alpha,alpha-trehalase, EC 3.2.1.28
   H2O + Trehalose -> 2 D-Glucose  (cytosol)

117. UDPglucose 4-epimerase, EC 5.1.3.2
   UDPglucose <-> UDPgalactose  (cytosol)
   Genes: WP_187428423.1 or WP_187431084.1 or WP_187431978.1

118. 4-methyl-2-oxopentaoate dehydrogenase (ferredoxin)
   4-Methyl-2-oxopentanoate + Coenzyme A + Ferredoxin (oxidized form 4:2) <-> CO2 + H+ + Isovaleryl-CoA + Ferredoxin (reduced form 4:2)  (cytosol)

119. Xylose isomerase, EC 5.3.1.5
   D-Xylose <-> D-Xylulose  (cytosol)
   Genes: WP_187428818.1

120. Xylulokinase, EC 2.7.1.17
   ATP + D-Xylulose -> ADP + H+ + D-Xylulose 5-phosphate  (cytosol)
   Genes: WP_187428819.1

121. Acetate-CoA ligase (ADP-forming), EC 6.2.1.13
   ATP + Coenzyme A + Propionate (n-C3:0) -> ADP + Phosphate + Propanoyl-CoA  (cytosol)
   Genes: WP_187429186.1

122. Phosphate acetyltransferase, EC 2.3.1.8
   Phosphate + Propanoyl-CoA -> Coenzyme A + Propanoyl phosphate  (cytosol)
   Genes: WP_187429364.1

123. Propionate kinase, EC 2.7.2.15
   ADP + Propanoyl phosphate <-> ATP + Propionate (n-C3:0)  (cytosol)

124. Gamma-glutamyl-gamma aminobutyric acid dehydrogenase, EC 1.2.1.-
   Gamma-glutamyl-gamma-butyraldehyde + H2O + Nicotinamide adenine dinucleotide phosphate <-> Gamma-glutamyl-gamma aminobutyric acid + 2 H+ + Nicotinamide adenine dinucleotide phosphate - reduced  (cytosol)
   Genes: WP_187431629.1

125. Gamma-glutamyl-gamma-aminobutyric acid hydrolase, EC 3.5.1.94
   Gamma-glutamyl-gamma aminobutyric acid + H2O -> 4-Aminobutanoate + L-Glutamate  (cytosol)
   Genes: WP_187428717.1

126. Gamma glutamyl putrescine synthase, EC 6.3.1.11
   ATP + L-Glutamate + Putrescine -> ADP + Gamma-glutamyl-putrescine + H+ + Phosphate  (cytosol)
   Genes: WP_187430249.1

127. Gamma glutamyl putrescine oxidase
   Gamma-glutamyl-putrescine + H2O + O2 -> Gamma-glutamyl-gamma-butyraldehyde + Hydrogen peroxide + Ammonium  (cytosol)
   Genes: WP_187430252.1

Genes: WP_187428323.1, WP_187430892.1, WP_187431919.1, WP_187428415.1, WP_187430746.1, WP_187429186.1, WP_187429741.1, WP_187429745.1, WP_187429572.1, WP_187432138.1, WP_187430907.1, WP_187429727.1, WP_187432222.1, WP_187428245.1, WP_187429298.1, WP_187430337.1, WP_187431216.1, WP_187431629.1, WP_187428257.1, WP_187428914.1, WP_187429163.1, WP_187428464.1, WP_187429767.1, WP_187428016.1, WP_187430096.1, WP_187431869.1, WP_187432139.1, WP_187428813.1, WP_187428359.1, WP_187428814.1, WP_187428560.1, WP_187430554.1, WP_187430321.1, WP_187430322.1, WP_187432318.1, WP_187429094.1, WP_187429340.1, WP_187428357.1, WP_187430357.1, WP_187429778.1, WP_187430324.1, WP_187428954.1, WP_187429172.1, WP_187429837.1, WP_187429879.1, WP_187432372.1, WP_187428504.1, WP_187429437.1, WP_187430395.1, WP_187428811.1, WP_187428717.1, WP_187430252.1, WP_187430249.1, WP_187428025.1, WP_187428026.1, WP_187428027.1, WP_187428839.1, WP_187428607.1, WP_187428832.1, WP_187430910.1, WP_187431824.1, WP_187428586.1, WP_187428268.1, WP_187428958.1, WP_187431501.1, WP_187431707.1, WP_187432275.1, WP_187431918.1, WP_187429736.1, WP_187430866.1, WP_187428816.1, WP_187428917.1, WP_187429783.1, WP_187428606.1, WP_187428109.1, WP_187431250.1, WP_187429190.1, WP_187428939.1, WP_187429569.1, WP_187429238.1, WP_187430498.1, WP_187428605.1, WP_187429525.1, WP_187428371.1, WP_187428381.1, WP_187429915.1, WP_187428377.1, WP_187428378.1, WP_187428379.1, WP_187428380.1, WP_187428374.1, WP_187430675.1, WP_187428324.1, WP_187430668.1, WP_187432007.1, WP_187432029.1, WP_187429310.1, WP_187431172.1, WP_187431731.1, WP_187428826.1, WP_187429468.1, WP_187429364.1, WP_187428908.1, WP_187429805.1, WP_187430840.1, WP_187429125.1, WP_187430349.1, WP_187430350.1, WP_187428895.1, WP_187428896.1, WP_187430865.1, WP_187428254.1, WP_187428264.1, WP_187429780.1, WP_187428423.1, WP_187431084.1, WP_187431978.1, WP_187428818.1, WP_187428819.1